One subsystem of B_wexlerae (DriesClose/Validation-PaRMMoSaHN), a genome-scale metabolic model of an organism or community that the file does not name: 57 reactions and 8 genes.

1. Dodecanoyl-[acyl-carrier protein]:malonyl-CoA C-acyltransferase(decarboxylating, oxoacyl- and enoyl-reducing), EC 1.3.1.9
   H+ + NADH + (2E)-Dodecenoyl-[acp] -> NAD + Dodecanoyl-ACP  (cytosol)
   Genes: KMAKEL_01520 or KMAKEL_20850
   KEGG R04724; MetaNetX MNXR109080

2. dodecanoyl-[acyl-carrier-protein]:malonyl-[acyl-carrier-protein] C-acyltransferase (decarboxylating), EC 2.3.1.179, 2.3.1.41
   H+ + Dodecanoyl-ACP + Malonyl-acyl-carrierprotein- -> CO2 + 3-oxotetradecanoyl-acp + ACP  (cytosol)
   Genes: KMAKEL_15480 or KMAKEL_19550 or KMAKEL_19555 or KMAKEL_20850
   KEGG R04726; MetaNetX MNXR109082

3. (3R)-3-Hydroxytetradecanoyl-[acyl-carrier-protein]:NADP+ oxidoreductase, EC 1.1.1.100
   NADP + HMA <-> H+ + NADPH + 3-oxotetradecanoyl-acp  (cytosol)
   Genes: KMAKEL_15475 or KMAKEL_20850 or KMAKEL_20910
   KEGG R04566; MetaNetX MNXR94944

4. (3R)-3-Hydroxybutanoyl-[acyl-carrier-protein] hydro-lyase, EC 4.2.1.59, 4.2.1.58, 4.2.1.60, 4.2.1.61
   (R)-3-Hydroxybutanoyl-[acyl-carrier protein] -> H2O + But-2-enoyl-[acyl-carrier protein]  (cytosol)
   Genes: KMAKEL_15490
   KEGG R04428; MetaNetX MNXR94886

5. Butyryl-[acyl-carrier protein]:malonyl-CoA C-acyltransferase(decarboxylating, oxoacyl- and enoyl-reducing), EC 1.3.1.9
   H+ + NADH + But-2-enoyl-[acyl-carrier protein] -> NAD + Butyryl-ACP  (cytosol)
   Genes: KMAKEL_01520 or KMAKEL_20850
   KEGG R04429; MetaNetX MNXR108883

6. butyryl-[acyl-carrier protein]:malonyl-[acyl-carrier-protein] C-acyltransferase (decarboxylating), EC 2.3.1.179, 2.3.1.41
   H+ + Butyryl-ACP + Malonyl-acyl-carrierprotein- -> CO2 + 3-Oxohexanoyl-[acp] + ACP  (cytosol)
   Genes: KMAKEL_15480 or KMAKEL_19550 or KMAKEL_19555 or KMAKEL_20850
   KEGG R04952; MetaNetX MNXR109245

7. (3R)-3-Hydroxyhexanoyl-[acyl-carrier-protein]:NADP+ oxidoreductase, EC 1.1.1.100
   NADP + D-3-Hydroxyhexanoyl-[acp] <-> H+ + NADPH + 3-Oxohexanoyl-[acp]  (cytosol)
   Genes: KMAKEL_15475 or KMAKEL_20850 or KMAKEL_20910
   KEGG R04953; MetaNetX MNXR94952

8. 3-hydroxyacyl-[acyl-carrier-protein] dehydratase (n-C4:0), EC 4.2.1.59, 4.2.1.58, 4.2.1.60, 4.2.1.61
   (R)-3-Hydroxyacyl-[acyl-carrier protein] <-> H2O + But-2-enoyl-[acyl-carrier protein]  (cytosol)
   Genes: KMAKEL_15490

9. (3R)-3-Hydroxybutanoyl-[acyl-carrier-protein] hydro-lyase, EC 2.3.1.86
   D-3-Hydroxyhexanoyl-[acp] <-> H2O + (2E)-Hexenoyl-[acp]  (cytosol)
   Genes: KMAKEL_15490 or KMAKEL_20850
   KEGG R04954; MetaNetX MNXR94887

10. Hexanoyl-[acyl-carrier protein]:malonyl-CoA C-acyltransferase(decarboxylating, oxoacyl- and enoyl-reducing), EC 1.3.1.9
   H+ + NADH + (2E)-Hexenoyl-[acp] -> NAD + Hexanoyl-ACP  (cytosol)
   Genes: KMAKEL_01520 or KMAKEL_20850
   KEGG R04955; MetaNetX MNXR109246

11. hexanoyl-[acyl-carrier protein]:malonyl-[acyl-carrier-protein] C-acyltransferase (decarboxylating), EC 2.3.1.179, 2.3.1.41
   H+ + Hexanoyl-ACP + Malonyl-acyl-carrierprotein- -> CO2 + 3-oxooctanoyl-acp + ACP  (cytosol)
   Genes: KMAKEL_15480 or KMAKEL_19550 or KMAKEL_19555 or KMAKEL_20850
   KEGG R04957; MetaNetX MNXR109248

12. (3R)-3-Hydroxyoctanoyl-[acyl-carrier-protein]:NADP+ oxidoreductase, EC 1.1.1.100
   NADP + (R)-3-Hydroxyoctanoyl-[acyl-carrier protein] <-> H+ + NADPH + 3-oxooctanoyl-acp  (cytosol)
   Genes: KMAKEL_15475 or KMAKEL_20850 or KMAKEL_20910
   KEGG R04536; MetaNetX MNXR94953

13. (3R)-3-Hydroxypalmitoyl-[acyl-carrier-protein] hydro-lyase, EC 2.3.1.86
   R-3-hydroxypalmitoyl-acyl-carrierprotein- <-> H2O + (2E)-Hexadecenoyl-[acp]  (cytosol)
   Genes: KMAKEL_15490 or KMAKEL_20850
   KEGG R04544; MetaNetX MNXR94881

14. Hexadecanoyl-[acyl-carrier protein]:malonyl-CoA C-acyltransferase(decarboxylating, oxoacyl- and enoyl-reducing), EC 1.3.1.9
   H+ + NADH + (2E)-Hexadecenoyl-[acp] -> NAD + hexadecanoyl-acp  (cytosol)
   Genes: KMAKEL_01520 or KMAKEL_20850
   KEGG R04969; MetaNetX MNXR109258

15. trans hexadecenoyl-[acp] reductase, EC 1.3.1.9
   H+ + NADH + (2E)-Hexadecenoyl-[acp] -> NAD + Palmitoyl-ACP  (cytosol)
   Genes: KMAKEL_01520

16. 3-oxoacyl-[acyl-carrier-protein] synthase (n-C18:0), EC 2.3.1.179, 2.3.1.41
   H+ + Malonyl-acyl-carrierprotein- + Palmitoyl-ACP -> CO2 + ACP + 3-Oxooctadecanoyl-[acyl-carrier protein]  (cytosol)
   Genes: KMAKEL_15480 or KMAKEL_19550 or KMAKEL_19555

17. 3-oxoacyl-[acyl-carrier-protein] reductase (n-C18:0), EC 1.1.1.100
   H+ + NADPH + 3-Oxooctadecanoyl-[acyl-carrier protein] <-> NADP + R-3-Hydroxyoctadecanoyl-acyl-carrierprotein-  (cytosol)
   Genes: KMAKEL_15475 or KMAKEL_20910

18. 3-hydroxyacyl-[acyl-carrier-protein] dehydratase (n-C18:0), EC 4.2.1.59, 4.2.1.58, 4.2.1.60, 4.2.1.61
   R-3-Hydroxyoctadecanoyl-acyl-carrierprotein- -> H2O + trans-octadec-2-enoyl-[acyl-carrier protein]  (cytosol)
   Genes: KMAKEL_15490
   KEGG R07764; MetaNetX MNXR94883

19. (3R)-3-Hydroxybutanoyl-[acyl-carrier-protein] hydro-lyase, EC 2.3.1.86
   (R)-3-Hydroxyoctanoyl-[acyl-carrier protein] -> H2O + (2E)-Octenoyl-[acp]  (cytosol)
   Genes: KMAKEL_15490 or KMAKEL_20850
   KEGG R04537; MetaNetX MNXR94888

20. Octanoyl-[acyl-carrier protein]:malonyl-CoA C-acyltransferase(decarboxylating, oxoacyl- and enoyl-reducing), EC 1.3.1.9
   H+ + NADH + (2E)-Octenoyl-[acp] -> NAD + Octanoyl-ACP  (cytosol)
   Genes: KMAKEL_01520 or KMAKEL_20850
   KEGG R04958; MetaNetX MNXR109249

21. Octanoyl-[acyl-carrier protein]:malonyl-[acyl-carrier-protein] C-acyltransferase (decarboxylating), EC 2.3.1.179, 2.3.1.41
   H+ + Octanoyl-ACP + Malonyl-acyl-carrierprotein- -> CO2 + 3-oxodecanoyl-acp + ACP  (cytosol)
   Genes: KMAKEL_15480 or KMAKEL_19550 or KMAKEL_19555 or KMAKEL_20850
   KEGG R04960; MetaNetX MNXR109251

22. (3R)-3-Hydroxydecanoyl-[acyl-carrier-protein]:NADP+ oxidoreductase, EC 1.1.1.100
   H+ + NADPH + 3-oxodecanoyl-acp -> NADP + (R)-3-Hydroxydecanoyl-[acyl-carrier protein]  (cytosol)
   Genes: KMAKEL_15475 or KMAKEL_20850 or KMAKEL_20910
   KEGG R04534; MetaNetX MNXR94941

23. (3R)-3-Hydroxybutanoyl-[acyl-carrier-protein] hydro-lyase, EC 2.3.1.86
   (R)-3-Hydroxydecanoyl-[acyl-carrier protein] <-> H2O + (2E)-Decenoyl-[acp]  (cytosol)
   Genes: KMAKEL_15490 or KMAKEL_20850
   KEGG R04535; MetaNetX MNXR94876

24. Decanoyl-[acyl-carrier protein]:malonyl-CoA C-acyltransferase(decarboxylating, oxoacyl- and enoyl-reducing), EC 1.3.1.9
   H+ + NADH + (2E)-Decenoyl-[acp] -> NAD + Decanoyl-ACP  (cytosol)
   Genes: KMAKEL_01520 or KMAKEL_20850
   KEGG R04961; MetaNetX MNXR109252

25. Decanoyl-[acyl-carrier protein]:malonyl-[acyl-carrier-protein] C-acyltransferase (decarboxylating), EC 2.3.1.179, 2.3.1.41
   H+ + Decanoyl-ACP + Malonyl-acyl-carrierprotein- -> CO2 + 3-oxododecanoyl-acp + ACP  (cytosol)
   Genes: KMAKEL_15480 or KMAKEL_19550 or KMAKEL_19555 or KMAKEL_20850
   KEGG R04963; MetaNetX MNXR109254

26. (3R)-3-Hydroxydodecanoyl-[acyl-carrier-protein]:NADP+ oxidoreductase, EC 1.1.1.100
   NADP + D-3-Hydroxydodecanoyl-[acp] <-> H+ + NADPH + 3-oxododecanoyl-acp  (cytosol)
   Genes: KMAKEL_15475 or KMAKEL_20850 or KMAKEL_20910
   KEGG R04964; MetaNetX MNXR94942

27. (3R)-3-Hydroxypalmitoyl-[acyl-carrier-protein] hydro-lyase, EC 2.3.1.86
   HMA <-> H2O + (2E)-Tetradecenoyl-[acp]  (cytosol)
   Genes: KMAKEL_15490 or KMAKEL_20850
   KEGG R04568; MetaNetX MNXR94879

28. Tetradecanoyl-[acyl-carrier protein]:malonyl-CoA C-acyltransferase(decarboxylating, oxoacyl- and enoyl-reducing), EC 1.3.1.9
   H+ + NADH + (2E)-Tetradecenoyl-[acp] -> NAD + Myristoyl-ACP  (cytosol)
   Genes: KMAKEL_01520 or KMAKEL_20850
   KEGG R04966; MetaNetX MNXR109255

29. Tetradecanoyl-[acyl-carrier protein]:malonyl-[acyl-carrier-protein] C-acyltransferase (decarboxylating), EC 2.3.1.179, 2.3.1.41
   H+ + Myristoyl-ACP + Malonyl-acyl-carrierprotein- -> CO2 + 3-oxohexadecanoyl-acp + ACP  (cytosol)
   Genes: KMAKEL_15480 or KMAKEL_19550 or KMAKEL_19555 or KMAKEL_20850
   KEGG R04968; MetaNetX MNXR109257

30. (3R)-3-Hydroxypalmitoyl-[acyl-carrier-protein]:NADP+ oxidoreductase, EC 1.1.1.100
   NADP + R-3-hydroxypalmitoyl-acyl-carrierprotein- <-> H+ + NADPH + 3-oxohexadecanoyl-acp  (cytosol)
   Genes: KMAKEL_15475 or KMAKEL_20850 or KMAKEL_20910
   KEGG R04543; MetaNetX MNXR94946

31. (3R)-3-Hydroxybutanoyl-[acyl-carrier protein]:NADP+ oxidoreductase, EC 1.1.1.100
   NADP + (R)-3-Hydroxybutanoyl-[acyl-carrier protein] <-> H+ + NADPH + Acetoacetyl-ACP  (cytosol)
   Genes: KMAKEL_15475 or KMAKEL_20850 or KMAKEL_20910
   KEGG R04533; MetaNetX MNXR94951

32. acyl-[acyl-carrier-protein]:NAD+ oxidoreductase, EC 1.3.1.9
   H+ + NADH + trans-2,3-Dehydroacyl-[acyl-carrier protein] -> NAD + Acyl-[acyl-carrier protein]  (cytosol)
   Genes: KMAKEL_01520
   KEGG R01403; MetaNetX MNXR106970

33. (3R)-3-Hydroxypalmitoyl-[acyl-carrier protein] hydro-lyase, EC 4.2.1.59, 4.2.1.58, 4.2.1.60, 4.2.1.61
   R-3-hydroxypalmitoyl-acyl-carrierprotein- <-> H2O + 2-Hexadecenoyl-[acyl-carrier protein]  (cytosol)
   Genes: KMAKEL_15490

34. rxn07579, EC 1.3.1.9
   H+ + NADH + (2E)-Octadecenoyl-[acp] -> NAD + Stearoyl-[acyl-carrier protein]  (cytosol)
   Genes: KMAKEL_01520
   KEGG R07765; MetaNetX MNXR111353

35. 3-oxoacyl-[acyl-carrier-protein] synthase (n-C12:1), EC 2.3.1.179, 2.3.1.41
   H+ + Malonyl-acyl-carrierprotein- + cis-dec-3-enoyl-[acyl-carrier protein] -> CO2 + ACP + 3-oxo-cis-dodec-5-enoyl-[acyl-carrier protein]  (cytosol)
   Genes: KMAKEL_15480 or KMAKEL_19550 or KMAKEL_19555

36. 3-oxoacyl-[acyl-carrier-protein] reductase (n-C12:1), EC 1.1.1.100
   H+ + NADPH + 3-oxo-cis-dodec-5-enoyl-[acyl-carrier protein] <-> NADP + (R)-3-hydroxy-cis-dodec-5-enoyl-[acyl-carrier protein]  (cytosol)
   Genes: KMAKEL_15475 or KMAKEL_20910

37. 3-hydroxyacyl-[acyl-carrier-protein] dehydratase (n-C12:1), EC 4.2.1.59, 4.2.1.58, 4.2.1.60, 4.2.1.61
   (R)-3-hydroxy-cis-dodec-5-enoyl-[acyl-carrier protein] -> H2O + trans-3-cis-5-dodecenoyl-[acyl-carrier protein]  (cytosol)
   Genes: KMAKEL_15490

38. enoyl-[acyl-carrier-protein] reductase (NADH) (n-C12:1), EC 1.3.1.9
   H+ + NADH + trans-3-cis-5-dodecenoyl-[acyl-carrier protein] <-> NAD + cis-dodec-5-enoyl-[acyl-carrier protein]  (cytosol)
   Genes: KMAKEL_01520

39. 3-oxoacyl-[acyl-carrier-protein] synthase (n-C14:1), EC 2.3.1.179, 2.3.1.41
   H+ + Malonyl-acyl-carrierprotein- + cis-dodec-5-enoyl-[acyl-carrier protein] -> CO2 + ACP + 3-oxo-cis-myristol-7-eoyl-[acyl-carrier protein]  (cytosol)
   Genes: KMAKEL_15480 or KMAKEL_19550 or KMAKEL_19555

40. 3-oxoacyl-[acyl-carrier-protein] reductase (n-C14:1), EC 1.1.1.100
   H+ + NADPH + 3-oxo-cis-myristol-7-eoyl-[acyl-carrier protein] <-> NADP + (R)-3-hydroxy-cis-myristol-7-eoyl-[acyl-carrier protein]  (cytosol)
   Genes: KMAKEL_15475 or KMAKEL_20910

41. 3-hydroxyacyl-[acyl-carrier-protein] dehydratase (n-C14:1), EC 4.2.1.59, 4.2.1.58, 4.2.1.60, 4.2.1.61
   (R)-3-hydroxy-cis-myristol-7-eoyl-[acyl-carrier protein] -> H2O + trans-3-cis-7-myristoleoyl-[acyl-carrier protein]  (cytosol)
   Genes: KMAKEL_15490

42. enoyl-[acyl-carrier-protein] reductase (NADH) (n-C14:1), EC 1.3.1.9
   H+ + NADH + trans-3-cis-7-myristoleoyl-[acyl-carrier protein] <-> NAD + Tetradecenoyl-ACP  (cytosol)
   Genes: KMAKEL_01520

43. 3-oxoacyl-[acyl-carrier-protein] synthase (n-C16:1), EC 2.3.1.179, 2.3.1.41
   H+ + Malonyl-acyl-carrierprotein- + Tetradecenoyl-ACP -> CO2 + ACP + 3-oxo-cis-palm-9-eoyl-[acyl-carrier protein]  (cytosol)
   Genes: KMAKEL_15480 or KMAKEL_19550 or KMAKEL_19555

44. 3-oxoacyl-[acyl-carrier-protein] reductase (n-C16:1), EC 1.1.1.100
   H+ + NADPH + 3-oxo-cis-palm-9-eoyl-[acyl-carrier protein] <-> NADP + (R)-3-hydroxy-cis-palm-9-eoyl-[acyl-carrier protein]  (cytosol)
   Genes: KMAKEL_15475 or KMAKEL_20910

45. 3-hydroxyacyl-[acyl-carrier-protein] dehydratase (n-C16:1), EC 4.2.1.59, 4.2.1.58, 4.2.1.60, 4.2.1.61
   (R)-3-hydroxy-cis-palm-9-eoyl-[acyl-carrier protein] -> H2O + trans-3-cis-9-palmitoleoyl-[acyl-carrier protein]  (cytosol)
   Genes: KMAKEL_15490

46. enoyl-[acyl-carrier-protein] reductase (NADH) (n-C16:1), EC 1.3.1.9
   H+ + NADH + trans-3-cis-9-palmitoleoyl-[acyl-carrier protein] <-> NAD + Hexadecenoyl-ACP  (cytosol)
   Genes: KMAKEL_01520

47. 3-oxoacyl-[acyl-carrier-protein] synthase (n-C18:1), EC 2.3.1.179, 2.3.1.41
   H+ + Malonyl-acyl-carrierprotein- + Hexadecenoyl-ACP -> CO2 + ACP + 3-oxo-cis-vacc-11-enoyl-[acyl-carrier protein]  (cytosol)
   Genes: KMAKEL_15480 or KMAKEL_19550 or KMAKEL_19555

48. 3-oxoacyl-[acyl-carrier-protein] reductase (n-C18:1), EC 1.1.1.100
   H+ + NADPH + 3-oxo-cis-vacc-11-enoyl-[acyl-carrier protein] <-> NADP + (R)-3-hydroxy-cis-vacc-11-enoyl-[acyl-carrier protein]  (cytosol)
   Genes: KMAKEL_15475 or KMAKEL_20910

49. 3-hydroxyacyl-[acyl-carrier-protein] dehydratase (n-C18:1), EC 4.2.1.59, 4.2.1.58, 4.2.1.60, 4.2.1.61
   (R)-3-hydroxy-cis-vacc-11-enoyl-[acyl-carrier protein] -> H2O + trans-3-cis-11-vacceoyl-[acyl-carrier protein]  (cytosol)
   Genes: KMAKEL_15490

50. enoyl-[acyl-carrier-protein] reductase (NADH) (n-C18:1), EC 1.3.1.9
   H+ + NADH + trans-3-cis-11-vacceoyl-[acyl-carrier protein] <-> NAD + Octadecenoyl-ACP  (cytosol)
   Genes: KMAKEL_01520

51. b-ketoacyl synthetase (Iso-C14:0), EC 2.3.1.179, 2.3.1.41
   12 H+ + 8 NADPH + 4 Malonyl-acyl-carrierprotein- + Iso-C6:0 ACP -> 4 H2O + 4 CO2 + 8 NADP + 4 ACP + Iso-C14:0 ACP  (cytosol)
   Genes: KMAKEL_15480 or KMAKEL_19550 or KMAKEL_19555

52. b-ketoacyl synthetase (Iso-C15:0), EC 2.3.1.179, 2.3.1.41
   12 H+ + 8 NADPH + 4 Malonyl-acyl-carrierprotein- + Iso-C7:0 ACP -> 4 H2O + 4 CO2 + 8 NADP + 4 ACP + iso-C15:0 ACP  (cytosol)
   Genes: KMAKEL_15480 or KMAKEL_19550 or KMAKEL_19555

53. b-ketoacyl synthetase (C15:0), EC 2.3.1.179, 2.3.1.41
   15 H+ + 10 NADPH + 5 Malonyl-acyl-carrierprotein- + Fatty Acid (n-C5:0 ACP) -> 5 H2O + 5 CO2 + 10 NADP + 5 ACP + pentadecanoyl-ACP (n-C15:0ACP)  (cytosol)
   Genes: KMAKEL_15480 or KMAKEL_19550 or KMAKEL_19555

54. b-ketoacyl synthetase (Iso-C16:0), EC 2.3.1.179, 2.3.1.41
   15 H+ + 10 NADPH + 5 Malonyl-acyl-carrierprotein- + Iso-C6:0 ACP -> 5 H2O + 5 CO2 + 10 NADP + 5 ACP + Iso-C16:0 ACP  (cytosol)
   Genes: KMAKEL_15480 or KMAKEL_19550 or KMAKEL_19555

55. b-ketoacyl synthetase (C17:0), EC 2.3.1.179, 2.3.1.41
   18 H+ + 12 NADPH + 6 Malonyl-acyl-carrierprotein- + Fatty Acid (n-C5:0 ACP) -> 6 H2O + 6 CO2 + 12 NADP + 6 ACP + heptadecanoyl-ACP (n-C17:0ACP)  (cytosol)
   Genes: KMAKEL_15480 or KMAKEL_19550 or KMAKEL_19555

56. MALONYL-ACPDECARBOX-RXN, EC 2.3.1.179, 2.3.1.41
   H+ + Malonyl-acyl-carrierprotein- -> CO2 + Acetyl-ACP  (cytosol)
   Genes: KMAKEL_15480 or KMAKEL_19550 or KMAKEL_19555

57. Acyl-[acyl-carrier-protein]:malonyl-[acyl-carrier-protein] C-acyltransferase (decarboxylating), EC 2.3.1.179, 2.3.1.41
   H+ + Malonyl-acyl-carrierprotein- + Acetyl-ACP -> CO2 + Acetoacetyl-ACP + ACP  (cytosol)
   Genes: KMAKEL_15480 or KMAKEL_19550 or KMAKEL_19555 or KMAKEL_20850
   KEGG R04355; MetaNetX MNXR100912

Genes: KMAKEL_01520, KMAKEL_20850, KMAKEL_15490, KMAKEL_15475, KMAKEL_20910, KMAKEL_15480, KMAKEL_19550, KMAKEL_19555

Subsystem: oleate biosynthesis IV (anaerobic)